One subsystem of Nitrobacter_winogradskyi_Nb-255_SEED_model (chaplenf/microBiome-v3.4), a genome-scale metabolic model of Nitrobacter winogradskyi: 10 reactions and 5 genes.
The model file names no subsystems; reactions are grouped by the subsystem or pathway that their identifiers have in BiGG, VMH, KEGG or MetaCyc, so a group may be only a fragment of its pathway.

1. Cyanate C-N-lyase, EC 4.2.1.104
   H+ + H2CO3 + Cyanate <=> CO2 + Carbamate  (cytosol)

2. carbamate hydro-lyase, EC 4.2.1.104
   2 H+ + Carbamate <=> CO2 + NH3  (cytosol)
   Genes: none (spontaneous)

3. ethylnitronate:oxygen 2-oxidoreductase (nitrite-forming), EC 1.13.12.16
   O2 + FMNH2 + Ethylnitronate <=> H2O + FMN + Acetaldehyde + Nitrite  (cytosol)

4. ammonium-hydroxide:NAD(P)+ oxidoreductase, EC 1.7.1.4
   3 NADPH + 5 H+ + Nitrite => 2 H2O + 3 NADP + NH3  (cytosol)
   Genes: (peg.90) and (peg.89)

5. ammonium-hydroxide:NADP+ oxidoreductase, EC 1.7.1.4
   3 NADH + 5 H+ + Nitrite => 2 H2O + 3 NAD + NH3  (cytosol)
   Genes: (peg.90) and (peg.89)

6. Ferrocytochrome-c:oxygen oxidoreductase, EC 1.7.2.1
   H2O [cytosol] + Cytochrome c3+ [extracellular] + NO [cytosol] => Cytochrome c2+ [extracellular] + Nitrite [cytosol] + 2 H+ [cytosol] Closed in the default model.

7. Carbonic acid hydro-lyase, EC 4.2.1.1
   H+ + H2CO3 <=> H2O + CO2  (cytosol)
   Genes: peg.2871

8. Ferrocytochrome-c:oxygen oxidoreductase, EC 1.7.2.1
   Cytochrome c2+ + Nitrite + 2 H+ <=> H2O + Cytochrome c3+ + NO  (extracellular)

9. Ferrocytochrome-c:oxygen oxidoreductase, EC 1.7.2.1
   H2O [cytosol] + Cytochrome c3+ [extracellular] + NO [cytosol] => Cytochrome c2+ [extracellular] + Nitrite [cytosol] + 2 H+ [cytosol] Closed in the default model.

10. Nitrous-oxide(Ferrocytochrome-c) oxidoreductase (NO-forming), EC 1.7.99.7
   2 Cytochrome c2+ + 2 H+ + 2 NO <=> 2 Cytochrome c3+ + H2O + Nitrous oxide  (extracellular)
   Genes: peg.1917 and peg.1918 Closed in the default model.

Subsystem: Nitrogen metabolism